One subsystem of BPE_RA11 (Devlin-Moyer/macaw), a genome-scale metabolic model of an organism or community that the file does not name: 4 reactions and 16 genes.

- 2-oxoglutarate + L-valine <-> 3-methyl-2-oxobutanoate + L-glutamate in the system. L-valine:2-oxoglutarate aminotransferase;valine transaminase;branched chain amino acid transaminase (EC 2.6.1.42), encoded by BP0103 or BP0769 or BP3398 or BP3571.
- (2R)-2,3-dihydroxy-3-methylbutanoate -> 3-methyl-2-oxobutanoate + H2O in the system. 2,3-dihydroxy-isovalerate dehydratase;(R)-2,3-dihydroxy-3-methylbutanoate dehydratase (EC 4.2.1.9), encoded by BP0289 or BP3043.
- H+ + 2 pyruvate -> (S)-2-acetolactate + CO2 in the system. alpha-acetolactate synthase;(S)-2-acetolactate synthase;pyruvate:pyruvate acetaldehydetransferase (decarboxylating) (EC 2.2.1.6), encoded by BP0467 or BP0773 or BP0784 or BP0789 or BP0790 or BP0860 or BP1538 or BP1860 or BP3453.
- (2R)-2,3-dihydroxy-3-methylbutanoate + NADP+ <-> (S)-2-acetolactate + NADPH + H+ in the system. 2,3-dihydroxy-isovalerate:NADP+ oxidoreductase (isomerizing);(R)-2,3-dihydroxy-3-methylbutanoate isomeroreductase (EC 1.1.1.86), encoded by BP0791.

Subsystem: L-valine biosynthesis